Squalene and cholesterol synthesis in Escherichia coli 2788150
Subsystem of AGORA2 Escherichia coli 2788150, a genome-scale metabolic model of Escherichia coli 2788150, version 2.01. It holds 4 reactions and 7 genes.

reaction | equation | compartment | EC | gene rule | PMID
Diphosphomevalonate Decarboxylase, Cytosol | (R)-5-Diphosphomevalonate + ATP -> ADP + Carbon dioxide + Isopentenyl diphosphate + hydrogenphosphate | cytosol | - | WP_000137657.1 | -
Isopentenyl-Diphosphate D-Isomerase | Isopentenyl diphosphate <-> Dimethylallyl diphosphate | cytosol | 5.3.3.2 | WP_001192804.1 or EC2788150_RS10580 | -
(2E,6E)-farnesyl-diphosphate diphosphate-lyase(alpha-farnesene-forming) | Farnesyl diphosphate <-> alpha-Farnesene + Diphosphate | cytosol | - | WP_000918470.1 or EC2788150_RS13105 | -
Mevalonate Kinase (ATP) Cytosol | ATP + (R)-mevalonate -> (R)-5-phosphonatomevalonate(3-) + ADP + proton | cytosol | - | WP_001219320.1 or EC2788150_RS13010 | -